Lipopolysaccharide biosynthesis in an organism or community that the file does not name
Subsystem of gapfilled_cpd00067_c0 (C-CoMP-STC/GEM-mit1002), a genome-scale metabolic model of an organism or community that the file does not name. It holds 13 reactions and 13 genes.
The model file names no subsystems; reactions are grouped by the subsystem or pathway that their identifiers have in BiGG, VMH, KEGG or MetaCyc, so a group may be only a fragment of its pathway.

1. phosphoenolpyruvate:D-arabinose-5-phosphate C-(1-carboxyvinyl)transferase (phosphate-hydrolysing, 2-carboxy-2-oxoethyl-forming), EC 2.5.1.55, 4.1.2.16
   H2O + Phosphoenolpyruvate + D-Arabinose5-phosphate -> Phosphate + 3-Deoxy-D-manno-octulosonate8-phosphate  (cytosol)
   Genes: 1456

2. 3-Deoxy-D-manno-octulosonate-8-phosphate 8-phosphohydrolase, EC 3.1.3.45
   H2O + 3-Deoxy-D-manno-octulosonate8-phosphate -> Phosphate + KDO  (cytosol)
   Genes: 811

3. CTP:3-deoxy-D-manno-octulosonate cytidylyltransferase, EC 2.7.7.38
   CTP + KDO -> PPi + H+ + CMP-KDO  (cytosol)
   Genes: 1851

4. CMP-3-deoxy-D-manno-oct-2-ulosonate:(KDO)-lipid IVA 3-deoxy-D-manno-oct-2-ulosonate transferase, EC 2.4.99.13
   CMP-KDO + KDO-lipid IV(A) <-> CMP + H+ + kdo2-lipid iva  (cytosol)
   Genes: 378

5. Endotoxin Synthesis (lauroyl transferase), EC 2.3.1.-, 2.3.1.241
   kdo2-lipid iva + Dodecanoyl-ACP -> Lauroyl-KDO2-lipid IV(A) + ACP  (cytosol)
   Genes: 2781

6. CMP-3-deoxy-D-manno-oct-2-ulosonate:lipid IVA 3-deoxy-D-manno-oct-2-ulosonate transferase, EC 2.4.99.12
   CMP-KDO + Lipid IV(A) <-> CMP + H+ + KDO-lipid IV(A)  (cytosol)
   Genes: 378

7. ATP:(KDO)-lipid IVA 3-deoxy-alpha-D-manno-oct-2-ulopyranose 4-phosphotransferase, EC 2.7.1.166
   ATP + KDO-lipid IV(A) -> ADP + H+ + 4-O-Phospho-alpha-Kdo-(2->6)-lipid IVA  (cytosol)
   Genes: 55

8. (R)-3-Hydroxytetradecanoly-[acyl-carrier-protein]:UDP-N-acetyl-glucosamine 3-O-(3-hydroxytetradecanoyl)transferase, EC 2.3.1.129
   UDP-N-acetylglucosamine + H+ + HMA -> UDP-3-O-(beta-hydroxymyristoyl)-N-acetylglucosamine + ACP  (cytosol)
   Genes: 989 or 1665

9. UDP-3-O-[(3R)-3-hydroxymyristoyl]-N-acetylglucosamine amidohydrolase, EC 3.5.1.108
   H2O + UDP-3-O-(beta-hydroxymyristoyl)-N-acetylglucosamine <-> Acetate + UDP-3-O-(beta-hydroxymyristoyl)-D-glucosamine  (cytosol)
   Genes: 2916

10. (3R)-3-hydroxymyristoyl-[acyl-carrier protein]:UDP-3-O-[(3R)-3-hydroxymyristoyl]-alpha-D-glucosamine N-acetyltransferase, EC 2.3.1.191
   UDP-3-O-(beta-hydroxymyristoyl)-D-glucosamine + HMA -> UDP-2,3-bis(3-hydroxytetradecanoyl)glucosamine + ACP  (cytosol)
   Genes: 2613

11. UDP-2,3-bis(3-hydroxytetradecanoyl)glucosamine:2,3-bis-(3-hydroxytetradecanoyl)-alpha-D-glucosaminyl-1-phosphate 2,3-bis(3-hydroxytetradecanoyl)-glucosaminyltransferase, EC 2.4.1.182
   UDP-2,3-bis(3-hydroxytetradecanoyl)glucosamine + Lipid X <-> UDP + Lipid A disaccharide  (cytosol)
   Genes: 990

12. ATP:2,3,2',3'-tetrakis(3-hydroxytetradecanoyl)-D-glucosaminyl-beta-D-1,6-glucosaminyl-alpha-phosphate 4-O'-phosphotransferase, EC 2.7.1.130
   ATP + Lipid A disaccharide -> ADP + H+ + Lipid IV(A)  (cytosol)
   Genes: 1849

13. UDP-2,3-bis[(3R)-3-hydroxymyristoyl]-alpha-D-glucosamine 2,3-bis[(3R)-3-hydroxymyristoyl]-beta-D-glucosaminyl 1-phosphate phosphohydrolase, EC 3.6.1.54
   H2O + UDP-2,3-bis(3-hydroxytetradecanoyl)glucosamine -> 2 H+ + UMP + Lipid X  (cytosol)
   Genes: 2417